Cardiolipin Biosynthesis CL(i-14:0/19:0/i-21:0/i-24:0) (SMP0710853)

Organism: Rattus norvegicus
Category: Metabolite Pathway / Metabolic
Propagated by homology from SMP0245742

Summary
Cardiolipin (CL) is an important component of the inner mitochondrial membrane where it constitutes about 20% of the total lipid composition. It is essential for the optimal function of numerous enzymes that are involved in mitochondrial energy metabolism (Wikipedia). Cardiolipin biosynthesis occurs mainly in the mitochondria, but there also exists an alternative synthesis route for CDP-diacylglycerol that takes place in the endoplasmic reticulum. This second route may supplement this pathway. All membrane-localized enzymes are coloured dark green in the image. First, dihydroxyacetone phosphate (or glycerone phosphate) from glycolysis is used by the cytosolic enzyme glycerol-3-phosphate dehydrogenase [NAD(+)] to synthesize sn-glycerol 3-phosphate. Second, the mitochondrial outer membrane enzyme glycerol-3-phosphate acyltransferase esterifies an acyl-group to the sn-1 position of sn-glycerol 3-phosphate to form 1-acyl-sn-glycerol 3-phosphate (lysophosphatidic acid or LPA). Third, the enzyme 1-acyl-sn-glycerol-3-phosphate acyltransferase converts LPA into phosphatidic acid (PA or 1,2-diacyl-sn-glycerol 3-phosphate) by esterifying an acyl-group to the sn-2 position of the glycerol backbone. PA is then transferred to the inner mitochondrial membrane to continue cardiolipin synthesis. Fourth, magnesium-dependent phosphatidate cytidylyltransferase catalyzes the conversion of PA into CDP-diacylglycerol. Fifth, CDP-diacylglycerol--glycerol-3-phosphate 3-phosphatidyltransferase synthesizes phosphatidylglycerophosphate (PGP). Sixth, phosphatidylglycerophosphatase and protein-tyrosine phosphatase dephosphorylates PGP to form phosphatidylglycerol (PG). Last, cardiolipin synthase catalyzes the synthesis of cardiolipin by transferring a phosphatidyl group from a second CDP-diacylglycerol to PG. It requires a divalent metal cation cofactor.

References
PMID 15057822, PMID 22673903, PMID 15489334, PMID 15632090